B2M17 (sirno/niche_expansion_data): Glycine, serine and threonine metabolism
Organism: an organism or community that the file does not name
4 reactions and 3 genes.
The model file names no subsystems; reactions are grouped by the subsystem or pathway that their identifiers have in BiGG, VMH, KEGG or MetaCyc, so a group may be only a fragment of its pathway.

reaction | equation | compartment | EC | gene rule | PMID
L-cysteine | Hydrogen sulfide + L-Serine -> L-Cysteine + H2O | cytosol | 4.2.1.22 | SEED_fig_6666666_304719_peg_3256 | -
Glycine-cleavage complex | Glycine + H+ + Lipoylprotein -> CO2 + S Aminomethyldihydrolipoylprotein | cytosol | 1.4.4.2 | SEED_fig_6666666_304719_peg_1630 | -
Dihydrolipoamide dehydrogenase | NAD+ + Dihydrolipoyl carrier protein LarG -> H+ + NADH + Lipoyl carrier protein LarG | cytosol | - | SEED_fig_6666666_304719_peg_830 | -
2-Oxobutanoate dehydrogenase, cytosolic | 2-Oxobutanoate + CoA + NAD+ -> CO2 + NADH + Propanoyl-CoA | cytosol | - | SEED_fig_6666666_304719_peg_830 | -

Genes: SEED_fig_6666666_304719_peg_3256, SEED_fig_6666666_304719_peg_1630, SEED_fig_6666666_304719_peg_830